One subsystem of metacyc_16_0_correct_with_REVERSE (sthiele/pyasp), a genome-scale metabolic model of an organism or community that the file does not name: 3 reactions.
The model file names no subsystems; reactions are grouped by the subsystem or pathway that their identifiers have in BiGG, VMH, KEGG or MetaCyc, so a group may be only a fragment of its pathway.

1. RXN-8076
   (S)-lactate: C3H5O3 + GTP: C10H12N5O14P3 -> (2S)-2-phospholactate: C3H4O6P + GDP: C10H12N5O11P2 + H+: H  (CCO-CYTOSOL)

2. 2-phospho-L-lactate guanylyltransferase
   H+: H + (2S)-2-phospholactate: C3H4O6P + GTP: C10H12N5O14P3 -> (2S)-lactyl-2-diphospho-5+-guanosine: C13H16N5O13P2 + diphosphate: HO7P2  (CCO-CYTOSOL)

3. (2S)-lactyl-2-diphospho-5'-guanosine:7,8-didemethyl-8-hydroxy-5-deazariboflavin 2-phospho-L-lactate transferase
   (2S)-lactyl-2-diphospho-5+-guanosine: C13H16N5O13P2 + 7,8-didemethyl-8-hydroxy-5-deazariboflavin: C16H16N3O7 -> H+: H + factor F420-0: C19H19N3O12P + GMP: C10H12N5O8P  (CCO-CYTOSOL)

Subsystem: factor 420 biosynthesis